Streptococcus_criceti_MAG_02__testmultiplegenomes_RAST_fbamodel_SEED_model (TheMEMOLab/SalmonMicrobialGenomeAtlas_SMGA): Amino sugar and nucleotide sugar metabolism
Organism: Streptococcus criceti
7 reactions and 8 genes.
The model file names no subsystems; reactions are grouped by the subsystem or pathway that their identifiers have in BiGG, VMH, KEGG or MetaCyc, so a group may be only a fragment of its pathway.

reaction | equation | compartment | EC | gene rule | PMID
D glucosamine 6 phosphate aminohydrolase ketol isomerizing | H2O + D-Glucosamine phosphate → NH3 + D-fructose-6-phosphate | cytosol_0 | 3.5.99.6 | Streptococcus_criceti_MAG_02__testmultiplegenomes.RAST.CDS.1470 or Streptococcus_criceti_MAG_02__testmultiplegenomes.RAST.CDS.1611 | -
chitobiose N acetylglucosaminohydrolase | H2O + Chitobiose → 2 N-Acetyl-D-glucosamine | cytosol_0 | 3.2.1.52 | Streptococcus_criceti_MAG_02__testmultiplegenomes.RAST.CDS.1325 | -
Acetyl-CoA:D-glucosamine-1-phosphate N-acetyltransferase | Acetyl-CoA + D-Glucosamine1-phosphate → CoA + H+ + N-Acetyl-D-glucosamine1-phosphate | cytosol_0 | 2.3.1.157 | (Streptococcus_criceti_MAG_02__testmultiplegenomes.RAST.CDS.1188 or Streptococcus_criceti_MAG_02__testmultiplegenomes.RAST.CDS.492 or Streptococcus_criceti_MAG_02__testmultiplegenomes.RAST.CDS.2772) and (Streptococcus_criceti_MAG_02__testmultiplegenomes.RAST.CDS.1188 or Streptococcus_criceti_MAG_02__testmultiplegenomes.RAST.CDS.492 or Streptococcus_criceti_MAG_02__testmultiplegenomes.RAST.CDS.2772) | -
UTP:N-acetyl-alpha-D-glucosamine-1-phosphate uridylyltransferase | UTP + N-Acetyl-D-glucosamine1-phosphate → PPi + UDP-N-acetylglucosamine | cytosol_0 | 2.7.7.23 | (Streptococcus_criceti_MAG_02__testmultiplegenomes.RAST.CDS.1188 or Streptococcus_criceti_MAG_02__testmultiplegenomes.RAST.CDS.2772 or Streptococcus_criceti_MAG_02__testmultiplegenomes.RAST.CDS.492) and (Streptococcus_criceti_MAG_02__testmultiplegenomes.RAST.CDS.2772 or Streptococcus_criceti_MAG_02__testmultiplegenomes.RAST.CDS.492 or Streptococcus_criceti_MAG_02__testmultiplegenomes.RAST.CDS.1188) | -
Phosphoenolpyruvate UDP N acetyl D glucosamine 1 carboxyvinyl transferase | UDP-N-acetylglucosamine + Phosphoenolpyruvate → Phosphate + UDP-N-acetylglucosamine enolpyruvate | cytosol_0 | 2.5.1.7 | Streptococcus_criceti_MAG_02__testmultiplegenomes.RAST.CDS.774 or Streptococcus_criceti_MAG_02__testmultiplegenomes.RAST.CDS.973 | -
UDP-N-acetylmuramate:NADP+ oxidoreductase | NADPH + H+ + UDP-N-acetylglucosamine enolpyruvate → UDP-MurNAc + NADP | cytosol_0 | 1.1.1.158, 1.3.1.98 | unknown gene | -
N-Acetyl-D-glucosamine 1-phosphate 1,6-phosphomutase | N-Acetyl-D-glucosamine 6-phosphate → N-Acetyl-D-glucosamine1-phosphate | cytosol_0 | 5.4.2.3 | unknown gene | -